One subsystem of bin1 (pavan-kumar-s/community_modelling), a genome-scale metabolic model of an organism or community that the file does not name: 7 reactions and 4 genes.

reaction | equation | compartment | EC | gene rule | PMID
glycerol-3-phosphate dehydrogenase (menaquinone 7) | Glycerol-3-phosphate + Menaquinone 7 => Glycerone-phosphate + mql7 | cytosol | 1.1.5.3 | NODE_1_110304_108682 and NODE_1_108689_107472 and NODE_1_107433_106258 and NODE_8_218918_217491 | -
sn-glycerol 3-phosphate:ubiquinone-8 oxidoreductase | Glycerol-3-phosphate + Ubiquinone-8 => Glycerone-phosphate + Ubiquinol-8 | cytosol | 1.1.5.3 | NODE_1_110304_108682 and NODE_1_108689_107472 and NODE_1_107433_106258 and NODE_8_218918_217491 | -
glycerol-3-phosphate dehydrogenase (menaquinone-8) | Glycerol-3-phosphate + Menaquinone 8 => Glycerone-phosphate + Menaquinol 8 | cytosol | 1.1.5.3 | NODE_1_110304_108682 and NODE_1_108689_107472 and NODE_1_107433_106258 and NODE_8_218918_217491 | -
anaerobic glycerol-3-phosphate dehydrogenase | Glycerol-3-phosphate + 2-Demethylmenaquinone 8 => Glycerone-phosphate + 2-Demethylmenaquinol 8 | cytosol | 1.1.5.3 | NODE_1_110304_108682 and NODE_1_108689_107472 and NODE_1_107433_106258 and NODE_8_218918_217491 | -
glycerol-3-phosphate dehydrogenase (methylmenaquinone 7) | Glycerol-3-phosphate + methylmenaquinone 7 => Glycerone-phosphate + methymenaquinol 7 | cytosol | 1.1.5.3 | NODE_1_110304_108682 and NODE_1_108689_107472 and NODE_1_107433_106258 and NODE_8_218918_217491 | -
sn-glycerol 3-phosphate:ubiquinone oxidoreductase | Glycerol-3-phosphate + Q => Glycerone-phosphate + QH2 | cytosol | 1.1.5.3 | NODE_1_110304_108682 and NODE_1_108689_107472 and NODE_1_107433_106258 and NODE_8_218918_217491 | -
sn-glycerol 3-phosphate:quinone oxidoreductase | Glycerol-3-phosphate + Chinone => Glycerone-phosphate + Quinol | cytosol | 1.1.5.3 | NODE_1_110304_108682 and NODE_1_108689_107472 and NODE_1_107433_106258 and NODE_8_218918_217491 | -

Genes: NODE_1_110304_108682, NODE_1_108689_107472, NODE_1_107433_106258, NODE_8_218918_217491

Subsystem: glycerol-3-phosphate to cytochrome bo oxidase electron transfer